Pathway: Riboflavin metabolism - Caulobacter vibrioides CB15
KEGG pathway ccr00740
Organism: Caulobacter vibrioides CB15 (Prokaryotes > Bacteria > Alphaproteobacteria > Caulobacter)
Genes are placed on KEGG's reference pathway by orthology. The organism may not use every step.
Class: Metabolism > Metabolism of cofactors and vitamins

## Riboflavin biosynthesis, plants and bacteria, GTP => riboflavin/FMN/FAD (module M00125, partly present)
1. GTP => 2,5-Diamino-6-(5-phospho-D-ribosylamino)pyrimidin-4(3H)-one. GTP + 4 H2O <=> Formate + 2,5-Diamino-6-(5-phospho-D-ribosylamino)pyrimidin-4(3H)-one + 2 Orthophosphate (R00425, EC 3.5.4.25). Catalysed by 3,4-dihydroxy 2-butanone 4-phosphate synthase / GTP cyclohydrolase II: CC_0887.
2. 2,5-Diamino-6-(5-phospho-D-ribosylamino)pyrimidin-4(3H)-one => 5-Amino-6-(5'-phosphoribosylamino)uracil. 2,5-Diamino-6-(5-phospho-D-ribosylamino)pyrimidin-4(3H)-one + H2O <=> 5-Amino-6-(5'-phosphoribosylamino)uracil + Ammonia (R03459, EC 3.5.4.26). Catalysed by diaminohydroxyphosphoribosylaminopyrimidine deaminase / 5-amino-6-(5-phosphoribosylamino)uracil reductase: CC_0885.
3. 5-Amino-6-(5'-phosphoribosylamino)uracil => 5-Amino-6-(5'-phospho-D-ribitylamino)uracil. 5-Amino-6-(5'-phospho-D-ribitylamino)uracil + NADP+ <=> 5-Amino-6-(5'-phosphoribosylamino)uracil + NADPH + H+ (R03458, EC 1.1.1.193). Catalysed by diaminohydroxyphosphoribosylaminopyrimidine deaminase / 5-amino-6-(5-phosphoribosylamino)uracil reductase: CC_0885.
4. 5-Amino-6-(5'-phospho-D-ribitylamino)uracil => 5-Amino-6-(1-D-ribitylamino)uracil. Reaction R07280. No gene is listed for this step.
5. New starting compound: D-Ribulose 5-phosphate => L-3,4-Dihydroxybutan-2-one 4-phosphate. D-Ribulose 5-phosphate <=> L-3,4-Dihydroxybutan-2-one 4-phosphate + Formate (R07281, EC 4.1.99.12). Catalysed by 3,4-dihydroxy 2-butanone 4-phosphate synthase / GTP cyclohydrolase II: CC_0887.
6. 5-Amino-6-(1-D-ribitylamino)uracil + L-3,4-Dihydroxybutan-2-one 4-phosphate => 6,7-Dimethyl-8-(D-ribityl)lumazine. 5-Amino-6-(1-D-ribitylamino)uracil + L-3,4-Dihydroxybutan-2-one 4-phosphate <=> 6,7-Dimethyl-8-(D-ribityl)lumazine + 2 H2O + Orthophosphate (R04457, EC 2.5.1.78). Catalysed by 6,7-dimethyl-8-ribityllumazine synthase: CC_0888, CC_1359.
7. 6,7-Dimethyl-8-(D-ribityl)lumazine => Riboflavin. 2 6,7-Dimethyl-8-(D-ribityl)lumazine <=> Riboflavin + 5-Amino-6-(1-D-ribitylamino)uracil (R00066, EC 2.5.1.9). Catalysed by riboflavin synthase: CC_0886.
8. Riboflavin => FMN. ATP + Riboflavin <=> ADP + FMN (R00549, EC 2.7.1.26). Catalysed by riboflavin kinase / FMN adenylyltransferase: CC_0703.
9. FMN => FAD. ATP + FMN <=> Diphosphate + FAD (R00161, EC 2.7.7.2). Catalysed by riboflavin kinase / FMN adenylyltransferase: CC_0703.

## Further reactions
* FMN => Riboflavin. FMN + H2O <=> Riboflavin + Orthophosphate (R00548, EC 3.1.3.2). Catalysed by 4-phytase / acid phosphatase: CC_0542; acid phosphatase (class A): CC_0358.
* Dimethylallyl phosphate + Reduced FMN => Prenylated FMNH2. Dimethylallyl phosphate + Reduced FMN <=> Prenylated FMNH2 + Orthophosphate (R11225, EC 2.5.1.129). Catalysed by flavin prenyltransferase: CC_3290.
